Cardiolipin Biosynthesis CL(i-12:0/i-20:0/a-13:0/a-25:0)[rac] (PW500440)

Organism: Homo sapiens
Category: Metabolic

Description
Cardiolipin (CL) is an important component of the inner mitochondrial membrane where it constitutes about 20% of the total lipid composition. It is essential for the optimal function of numerous enzymes that are involved in mitochondrial energy metabolism (Wikipedia). Cardiolipin biosynthesis occurs mainly in the mitochondria, but there also exists an alternative synthesis route for CDP-diacylglycerol that takes place in the endoplasmic reticulum. This second route may supplement this pathway. All membrane-localized enzymes are coloured dark green in the image. First, dihydroxyacetone phosphate (or glycerone phosphate) from glycolysis is used by the cytosolic enzyme glycerol-3-phosphate dehydrogenase [NAD(+)] to synthesize sn-glycerol 3-phosphate. Second, the mitochondrial outer membrane enzyme glycerol-3-phosphate acyltransferase esterifies an acyl-group to the sn-1 position of sn-glycerol 3-phosphate to form 1-acyl-sn-glycerol 3-phosphate (lysophosphatidic acid or LPA). Third, the enzyme 1-acyl-sn-glycerol-3-phosphate acyltransferase converts LPA into phosphatidic acid (PA or 1,2-diacyl-sn-glycerol 3-phosphate) by esterifying an acyl-group to the sn-2 position of the glycerol backbone. PA is then transferred to the inner mitochondrial membrane to continue cardiolipin synthesis. Fourth, magnesium-dependent phosphatidate cytidylyltransferase catalyzes the conversion of PA into CDP-diacylglycerol. Fifth, CDP-diacylglycerol--glycerol-3-phosphate 3-phosphatidyltransferase synthesizes phosphatidylglycerophosphate (PGP). Sixth, phosphatidylglycerophosphatase and protein-tyrosine phosphatase dephosphorylates PGP to form phosphatidylglycerol (PG). Last, cardiolipin synthase catalyzes the synthesis of cardiolipin by transferring a phosphatidyl group from a second CDP-diacylglycerol to PG. It requires a divalent metal cation cofactor.

Proteins
Glycerol-3-phosphate dehydrogenase [NAD(+)], cytoplasmic (GPD1, P21695); 1-Acyl-sn-glycerol-3-phosphate acyltransferase epsilon (AGPAT5, Q9NUQ2); Phosphatidate cytidylyltransferase 2 (CDS2, O95674); CDP-diacylglycerol--glycerol-3-phosphate 3-phosphatidyltransferase, mitochondrial (PGS1, Q32NB8); Phosphatidylglycerophosphatase and protein-tyrosine phosphatase 1 (PTPMT1, Q8WUK0); Cardiolipin synthase (CRLS1, Q9UJA2); Glycerol-3-phosphate acyltransferase

Genes in the diagram
GPAM

Metabolites
CDP-DG(a-13:0/a-25:0); CDP-DG(i-12:0/i-20:0); Coenzyme A; Cytidine monophosphate; Cytidine triphosphate; Dihydroxyacetone phosphate; Glycerol 3-phosphate; Hydrogen Ion; Isododecanoyl-CoA; Isoeicosanoyl-CoA; LysoPA(i-12:0/0:0); NAD; NADH; PA(i-12:0/i-20:0); PG(16:0/16:0); PGP(i-12:0/i-20:0); Phosphate; Pyrophosphate; Water

Reactions among these elements
1. Dihydroxyacetone phosphate + NADH => Glycerol 3-phosphate + NAD; catalysed by Glycerol-3-phosphate dehydrogenase [NAD(+)], cytoplasmic (GPD1)
2. Isododecanoyl-CoA + Glycerol 3-phosphate => Coenzyme A + LysoPA(i-12:0/0:0); catalysed by Glycerol-3-phosphate acyltransferase (GPAM)
3. LysoPA(i-12:0/0:0) + Isoeicosanoyl-CoA => PA(i-12:0/i-20:0) + Coenzyme A; catalysed by 1-Acyl-sn-glycerol-3-phosphate acyltransferase epsilon (AGPAT5)
4. Cytidine triphosphate + PA(i-12:0/i-20:0) => Pyrophosphate + CDP-DG(i-12:0/i-20:0); catalysed by Phosphatidate cytidylyltransferase 2 (CDS2)
5. CDP-DG(i-12:0/i-20:0) + Glycerol 3-phosphate => PGP(i-12:0/i-20:0) + Cytidine monophosphate; catalysed by CDP-diacylglycerol--glycerol-3-phosphate 3-phosphatidyltransferase, mitochondrial (PGS1)

References
PMID 16678169, PMID 21173190, PMID 22409430, PMID 16460752